# Pentose phosphate pathway - Acinetobacter baumannii 1656-2
KEGG pathway abx00030
Organism: Acinetobacter baumannii 1656-2 (Prokaryotes > Bacteria > other Gammaproteobacteria > Acinetobacter)
Projected from a reference pathway through KEGG orthologs, so not all of it need apply to this organism.
Class: Metabolism > Carbohydrate metabolism

## Pentose phosphate pathway, non-oxidative phase, fructose-6P => ribose-5P (module M00007, complete in this genome)
1) D-Fructose 6-phosphate + D-Glyceraldehyde 3-phosphate <=> D-Erythrose 4-phosphate + D-Xylulose 5-phosphate (R01067, EC 2.2.1.1). Catalysed by transketolase: ABK1_0955, ABK1_0956, ABK1_2025.
2) D-Erythrose 4-phosphate + D-Fructose 6-phosphate <=> Sedoheptulose 7-phosphate + D-Glyceraldehyde 3-phosphate. Sedoheptulose 7-phosphate + D-Glyceraldehyde 3-phosphate <=> D-Erythrose 4-phosphate + D-Fructose 6-phosphate (R08575, EC 2.2.1.2). Catalysed by transaldolase: ABK1_1476.
3) Sedoheptulose 7-phosphate + D-Glyceraldehyde 3-phosphate <=> D-Ribose 5-phosphate + D-Xylulose 5-phosphate (R01641, EC 2.2.1.1). Catalysed by transketolase: ABK1_0955, ABK1_0956, ABK1_2025.
4) D-Xylulose 5-phosphate <=> D-Ribulose 5-phosphate. D-Ribulose 5-phosphate <=> D-Xylulose 5-phosphate (R01529, EC 5.1.3.1). Catalysed by ribulose-phosphate 3-epimerase: ABK1_0686.
5) D-Ribulose 5-phosphate <=> D-Ribose 5-phosphate. D-Ribose 5-phosphate <=> D-Ribulose 5-phosphate (R01056, EC 5.3.1.6). Catalysed by ribose 5-phosphate isomerase A: ABK1_2493.

## Pentose phosphate pathway (Pentose phosphate cycle) (module M00004, partly present)
1) beta-D-Glucose 6-phosphate => D-Glucono-1,5-lactone 6-phosphate. Reaction R02736 or R10907. No gene is listed for this step.
2) D-Glucono-1,5-lactone 6-phosphate => 6-Phospho-D-gluconate. D-Glucono-1,5-lactone 6-phosphate + H2O <=> 6-Phospho-D-gluconate (R02035, EC 3.1.1.31). Catalysed by 6-phosphogluconolactonase: ABK1_1490.
3) 6-Phospho-D-gluconate => D-Ribulose 5-phosphate. Reaction R01528 or R10221. No gene is listed for this step.
4) D-Ribulose 5-phosphate <=> D-Xylulose 5-phosphate. Reaction R01529 (ABK1_0686), as in step 4 of module M00007.
5) From the product of step 3: D-Ribulose 5-phosphate <=> D-Ribose 5-phosphate. Reaction R01056 (ABK1_2493), as in step 5 of module M00007.
6) D-Ribose 5-phosphate + D-Xylulose 5-phosphate <=> Sedoheptulose 7-phosphate + D-Glyceraldehyde 3-phosphate. Reaction R01641 (ABK1_0955, ABK1_0956, ABK1_2025), as in step 3 of module M00007.
7) Sedoheptulose 7-phosphate + D-Glyceraldehyde 3-phosphate <=> D-Erythrose 4-phosphate + D-Fructose 6-phosphate. Reaction R08575 (ABK1_1476), as in step 2 of module M00007.
8) D-Erythrose 4-phosphate + D-Xylulose 5-phosphate <=> D-Fructose 6-phosphate + D-Glyceraldehyde 3-phosphate. Reaction R01067 (ABK1_0955, ABK1_0956, ABK1_2025), as in step 1 of module M00007.
9) D-Fructose 6-phosphate <=> alpha-D-Glucose 6-phosphate. alpha-D-Glucose 6-phosphate <=> D-Fructose 6-phosphate (R13199, EC 5.3.1.9). Catalysed by glucose-6-phosphate isomerase: ABK1_0102.
10) alpha-D-Glucose 6-phosphate <=> beta-D-Glucose 6-phosphate (R02739, EC 5.3.1.9). Catalysed by glucose-6-phosphate isomerase: ABK1_0102.

## Entner-Doudoroff pathway, glucose-6P => glyceraldehyde-3P + pyruvate (module M00008, partly present)
1) beta-D-Glucose 6-phosphate => D-Glucono-1,5-lactone 6-phosphate. Reaction R02736. No gene is listed for this step.
2) D-Glucono-1,5-lactone 6-phosphate => 6-Phospho-D-gluconate. Reaction R02035 (ABK1_1490), as in step 2 of module M00004.
3) 6-Phospho-D-gluconate => 2-Dehydro-3-deoxy-6-phospho-D-gluconate. 6-Phospho-D-gluconate <=> 2-Dehydro-3-deoxy-6-phospho-D-gluconate + H2O (R02036, EC 4.2.1.12). Catalysed by phosphogluconate dehydratase: ABK1_0526.
4) 2-Dehydro-3-deoxy-6-phospho-D-gluconate <=> D-Glyceraldehyde 3-phosphate + Pyruvate (R05605, EC 4.1.2.14). Catalysed by 2-dehydro-3-deoxyphosphogluconate aldolase / (4S)-4-hydroxy-2-oxoglutarate aldolase: ABK1_0527.

## Further reactions
D-Fructose 1,6-bisphosphate <=> D-Glyceraldehyde 3-phosphate. D-Fructose 1,6-bisphosphate <=> Glycerone phosphate + D-Glyceraldehyde 3-phosphate (R01068, EC 4.1.2.13). Catalysed by fructose-bisphosphate aldolase, class II: ABK1_2051.
D-Ribose 5-phosphate <=> 5-Phospho-alpha-D-ribose 1-diphosphate. ATP + D-Ribose 5-phosphate <=> AMP + 5-Phospho-alpha-D-ribose 1-diphosphate (R01049, EC 2.7.6.1). Catalysed by ribose-phosphate pyrophosphokinase: ABK1_2330, ABK1_0826.
D-Glyceraldehyde 3-phosphate => 3-Phospho-D-glycerate. D-Glyceraldehyde 3-phosphate + NADP+ + H2O <=> 3-Phospho-D-glycerate + NADPH + H+ (R01058, EC 1.2.1.9). Catalysed by glyceraldehyde-3-phosphate dehydrogenase (NADP+): ABK1_0530.
D-Fructose 1,6-bisphosphate => D-Fructose 6-phosphate. D-Fructose 1,6-bisphosphate + H2O <=> D-Fructose 6-phosphate + Orthophosphate (R00762, EC 3.1.3.11). Catalysed by fructose-1,6-bisphosphatase I: ABK1_2892.
alpha-D-Glucose 6-phosphate <=> beta-D-Fructose 6-phosphate (R02740, EC 5.3.1.9). Catalysed by glucose-6-phosphate isomerase: ABK1_0102.
D-Gluconic acid => 6-Phospho-D-gluconate. ATP + D-Gluconic acid <=> ADP + 6-Phospho-D-gluconate (R01737, EC 2.7.1.12). Catalysed by gluconokinase: ABK1_0529.
D-Gluconic acid <=> 2-Keto-D-gluconic acid. D-Gluconic acid + NADP+ <=> 2-Keto-D-gluconic acid + NADPH + H+ (R01739, EC 1.1.1.215). Catalysed by glyoxylate/hydroxypyruvate/2-ketogluconate reductase: ABK1_1238.
alpha-D-Ribose 1-phosphate <=> D-Ribose 5-phosphate (R01057, EC 5.4.2.2). Catalysed by phosphomannomutase / phosphoglucomutase: ABK1_0875.
D-Glucose => D-Glucono-1,5-lactone. D-Glucose + Ubiquinone <=> D-Glucono-1,5-lactone + Ubiquinol (R06620, EC 1.1.5.2). Catalysed by quinoprotein glucose dehydrogenase: ABK1_3148, ABK1_2535, ABK1_2380.

## Modules complete in this genome
PRPP biosynthesis, ribose-5P => PRPP (M00005)
Pentose phosphate pathway, non-oxidative phase, fructose-6P => ribose-5P (M00007)
